One subsystem of 726.440 (emmamglass/Bacterial_Pathogens_GENRE_Database), a genome-scale metabolic model of Haemophilus haemolyticus: 75 reactions and 71 genes.
The model file names no subsystems; reactions are grouped by the subsystem or pathway that their identifiers have in BiGG, VMH, KEGG or MetaCyc, so a group may be only a fragment of its pathway.
The model names genes by KEGG entries, such as hiu:HIB_15680. These are probably homologs, not this organism's own genes.

1. Deoxycytidine Triphosphate:Dna Deoxynucleotidyltransferase (Dna-Directed), EC 2.7.7.7
   PPi -> dCTP  (cytosol)
   Genes: hiu:HIB_15680 or hay:C3V42_05770 or sdo:SD1155_08480 or dal:Dalk_1998 or rrd:RradSPS_0202 or ndo:DDD_2611 or hay:C3V42_07380 or sti:Sthe_0940 or cau:Caur_1621 or acum:C9E88_008730 or thef:E1B22_03840 or hhz:NCTC10839_01706 or hit:NTHI0223 or hhz:NCTC10839_00002 or hil:HICON_09620 or hay:C3V42_02355 or csh:Closa_3063 or hia:H733_1714 or hhz:NCTC10839_00971 or aef:GEV26_02415 or mesp:C1M53_11155

2. Dctp Deaminase, EC 3.5.4.13
   H2O + H+ + dCTP <-> NH3 + dUTP  (cytosol)
   Genes: hay:C3V42_07190

3. Dutp Pyrophosphatase, EC 3.6.1.19, 3.6.1.23
   dUTP + H2O -> PPi + 2 H+ + dUMP  (cytosol)
   Genes: hin:HI0954 or hpr:PARA_03100 or hhz:NCTC10839_00211 or cst:CLOST_0588

4. 5'-Nucleotidase (Dump), EC 3.1.3.5
   dUMP + H2O -> Deoxyuridine + Phosphate  (cytosol)
   Genes: hay:C3V42_04485 or vig:BKP57_13970 or hay:C3V42_06475 or bana:BARAN1_0251 or hiw:NTHI477_00146

5. Deoxycytidine aminohydrolase, EC 3.5.4.14, 3.5.4.5
   H2O + H+ + Deoxycytidine <-> NH3 + Deoxyuridine  (cytosol)
   Genes: dau:Daud_2046 or hhz:NCTC10839_01569

6. ATP:deoxyuridine 5'-phosphotransferase, EC 2.7.1.21
   ATP + Deoxyuridine <-> ADP + H+ + dUMP  (cytosol)
   Genes: hip:CGSHiEE_00345

7. 5,10-Methylenetetrahydrofolate:dUMP C-methyltransferase, EC 2.1.1.45
   5-10-Methylenetetrahydrofolate + dUMP -> dTMP + Dihydrofolate  (cytosol)
   Genes: hia:H733_1539

8. 5'-nucleotidase (dTMP), EC 3.1.3.35, 3.1.3.5
   dTMP + H2O -> Thymidine + Phosphate  (cytosol)
   Genes: hay:C3V42_04485 or vig:BKP57_13970 or hay:C3V42_06475 or bana:BARAN1_0251 or hiw:NTHI477_00146

9. ATP:thymidine 5'-phosphotransferase, EC 2.7.1.21
   Thymidine + ATP <-> dTMP + ADP + H+  (cytosol)
   Genes: hip:CGSHiEE_00345

10. Thymidylate Kinase, EC 2.7.4.12, 2.7.4.13, 2.7.4.9
   ATP + H+ + dTMP <-> ADP + dTDP  (cytosol)
   Genes: hil:HICON_09600

11. dTTP:cytidine 5'-phosphotransferase, EC 2.7.1.48
   TTP + Cytidine <-> dTDP + CMP + H+  (cytosol)
   Genes: hhz:NCTC10839_00978 or abat:CFX1CAM_0174

12. dTTP:uridine 5'-phosphotransferase, EC 2.7.1.48
   Uridine + TTP <-> H+ + UMP + dTDP  (cytosol)
   Genes: hhz:NCTC10839_00978 or abat:CFX1CAM_0174

13. Rxnqt-4150, EC 3.1.3.5
   H2O + UMP -> Uridine + Phosphate  (cytosol)
   Genes: hay:C3V42_04485 or vig:BKP57_13970 or hay:C3V42_06475 or bana:BARAN1_0251 or hiw:NTHI477_00146

14. Cytidine Deaminase, EC 3.5.4.5
   H2O + H+ + Cytidine <-> NH3 + Uridine  (cytosol)
   Genes: dau:Daud_2046 or hhz:NCTC10839_01569

15. ITP:uridine 5'-phosphotransferase, EC 2.7.1.48
   ITP + Uridine <-> IDP + H+ + UMP  (cytosol)
   Genes: hhz:NCTC10839_00978 or abat:CFX1CAM_0174

16. ITP:cytidine 5'-phosphotransferase, EC 2.7.1.48
   ITP + Cytidine <-> CMP + H+ + IDP  (cytosol)
   Genes: hhz:NCTC10839_00978 or abat:CFX1CAM_0174

17. Ump Kinase, EC 2.7.4.14, 2.7.4.22, 2.7.4.4
   ATP + H+ + UMP <-> ADP + UDP  (cytosol)
   Genes: hhz:NCTC10839_01716 or hhz:NCTC10839_00202

18. dUTP:uridine 5'-phosphotransferase, EC 2.7.1.48
   Uridine + dUTP <-> dUDP + H+ + UMP  (cytosol)
   Genes: hhz:NCTC10839_00978 or abat:CFX1CAM_0174

19. dGTP:uridine 5'-phosphotransferase, EC 2.7.1.48
   dGTP + Uridine <-> H+ + UMP + dGDP  (cytosol)
   Genes: hhz:NCTC10839_00978 or abat:CFX1CAM_0174

20. GTP:uridine 5'-phosphotransferase, EC 2.7.1.48
   GTP + Uridine <-> GDP + H+ + UMP  (cytosol)
   Genes: hhz:NCTC10839_00978 or abat:CFX1CAM_0174

21. UTP:uridine 5'-phosphotransferase, EC 2.7.1.48
   UTP + Uridine <-> UDP + H+ + UMP  (cytosol)
   Genes: hhz:NCTC10839_00978 or abat:CFX1CAM_0174

22. dCTP:uridine 5'-phosphotransferase, EC 2.7.1.48
   Uridine + dCTP <-> H+ + UMP + dCDP  (cytosol)
   Genes: hhz:NCTC10839_00978 or abat:CFX1CAM_0174

23. ATP:uridine 5'-phosphotransferase, EC 2.7.1.48
   ATP + Uridine <-> ADP + H+ + UMP  (cytosol)
   Genes: hhz:NCTC10839_00978 or abat:CFX1CAM_0174

24. dATP:uridine 5'-phosphotransferase, EC 2.7.1.48
   dATP + Uridine <-> H+ + UMP + dADP  (cytosol)
   Genes: hhz:NCTC10839_00978 or abat:CFX1CAM_0174

25. dATP:cytidine 5'-phosphotransferase, EC 2.7.1.48
   dATP + Cytidine <-> CMP + H+ + dADP  (cytosol)
   Genes: hhz:NCTC10839_00978 or abat:CFX1CAM_0174

26. Cytidylate Kinase, EC 2.7.4.14, 2.7.4.25
   ATP + H+ + dCMP <-> dCDP + ADP  (cytosol)
   Genes: hhz:NCTC10839_01716

27. dCTP:cytidine 5'-phosphotransferase, EC 2.7.1.48
   dCTP + Cytidine <-> CMP + H+ + dCDP  (cytosol)
   Genes: hhz:NCTC10839_00978 or abat:CFX1CAM_0174

28. 2'-Deoxycytidine diphosphate:oxidized-thioredoxin 2'-oxidoreductase, EC 1.17.4.1
   CDP + trdrd <-> H2O + dCDP + trdox  (cytosol)
   Genes: hay:C3V42_00940 or hay:C3V42_00935

29. Dcdp Phosphotransferase, EC 2.7.4.6
   ATP + dCDP <-> ADP + dCTP  (cytosol)
   Genes: hil:HICON_05260

30. Thioredoxin Reductase (Nadph), EC 1.6.4.5, 1.8.1.9
   trdox + NADPH + H+ <-> trdrd + NADP  (cytosol)
   Genes: goq:ACH46_10195 or halr:EFA46_010485 or nge:Natgr_3698 or hiu:HIB_13160

31. 2'-Deoxyuridine 5'-diphosphate:oxidized-thioredoxin, EC 1.17.4.1
   UDP + trdrd <-> H2O + dUDP + trdox  (cytosol)
   Genes: hay:C3V42_00940 or hay:C3V42_00935

32. dUTP:cytidine 5'-phosphotransferase, EC 2.7.1.48
   dUTP + Cytidine <-> CMP + H+ + dUDP  (cytosol)
   Genes: hhz:NCTC10839_00978 or abat:CFX1CAM_0174

33. ATP:dUMP phosphotransferase, EC 2.7.4.4, 2.7.4.9
   ATP + H+ + dUMP <-> ADP + dUDP  (cytosol)
   Genes: hil:HICON_09600

34. Dudp Phosphotransferase, EC 2.7.4.6
   ATP + dUDP <-> ADP + dUTP  (cytosol)
   Genes: hil:HICON_05260

35. dGTP:cytidine 5'-phosphotransferase, EC 2.7.1.48
   dGTP + Cytidine <-> CMP + H+ + dGDP  (cytosol)
   Genes: hhz:NCTC10839_00978 or abat:CFX1CAM_0174

36. Uridine:Phosphate Alpha-D-Ribosyltransferase, EC 2.4.2.2, 2.4.2.3
   Phosphate + Uridine <-> Uracil + Ribose 1-phosphate  (cytosol)
   Genes: hhz:NCTC10839_00188

37. deoxyuridine:orthophosphate 2-deoxy-D-ribosyltransferase, EC 2.4.2.1, 2.4.2.23, 2.4.2.3
   Phosphate + Deoxyuridine <-> Uracil + deoxyribose-1-phosphate  (cytosol)
   Genes: hhz:NCTC10839_00627 or hhz:NCTC10839_00188

38. UMP diphosphorylase, EC 2.4.2.9
   Uracil + PRPP -> PPi + H+ + UMP  (cytosol)
   Genes: hhz:NCTC10839_01707 or hit:NTHI0589

39. 5,6-Dihydrouracil:NAD+ oxidoreductase, EC 1.3.1.1
   Hydrouracil + NAD <-> NADH + H+ + Uracil  (cytosol)
   Genes: abri:DFR85_02865

40. Dtdp Phosphotransferase, EC 2.7.4.6
   ATP + dTDP <-> ADP + TTP  (cytosol)
   Genes: hil:HICON_05260

41. Deoxythymidine Triphosphate:Dna Deoxynucleotidyltransferase (Dna-Directed), EC 2.7.7.7
   PPi -> TTP  (cytosol)
   Genes: hiu:HIB_15680 or hay:C3V42_05770 or sdo:SD1155_08480 or dal:Dalk_1998 or rrd:RradSPS_0202 or ndo:DDD_2611 or hay:C3V42_07380 or sti:Sthe_0940 or cau:Caur_1621 or acum:C9E88_008730 or thef:E1B22_03840 or hhz:NCTC10839_01706 or hit:NTHI0223 or hhz:NCTC10839_00002 or hil:HICON_09620 or hay:C3V42_02355 or csh:Closa_3063 or hia:H733_1714 or hhz:NCTC10839_00971 or aef:GEV26_02415 or mesp:C1M53_11155

42. OPRT, EC 2.4.2.10
   Orotidylic acid + PPi + H+ <-> PRPP + Orotate  (cytosol)
   Genes: hin:HI0272

43. (S)-dihydroorotate:quinone oxidoreductase, EC 1.3.5.2
   S-Dihydroorotate + Chinone <-> Orotate + Quinol  (cytosol)
   Genes: hiq:CGSHiGG_00770

44. Udpglucose Pyrophosphohydrolase, EC 3.6.1.45, 3.6.1.8, 3.6.1.9
   H2O + UDP-glucose -> Glucose-1-phosphate + 2 H+ + UMP  (cytosol)
   Genes: hit:NTHI0591

45. Polyribonucleotide:Phosphate Uridylyltransferase, EC 2.7.7.8
   Phosphate -> UDP  (cytosol)
   Genes: hie:R2846_0371 or caqa:MICH65_0286

46. Polyribonucleotide:Phosphate Cytidylyltransferase, EC 2.7.7.8
   Phosphate -> CDP  (cytosol)
   Genes: hie:R2846_0371 or caqa:MICH65_0286

47. Cytidylate Kinase, EC 2.7.4.14, 2.7.4.25
   ATP + CMP + H+ <-> ADP + CDP  (cytosol)
   Genes: hhz:NCTC10839_01716

48. ATP:CDP phosphotransferase, EC 2.7.4.6
   ATP + CDP <-> ADP + CTP  (cytosol)
   Genes: hil:HICON_05260

49. Ctp Diphosphohydrolase (Diphosphate-Forming), EC 3.6.1.-, 3.6.1.65, 3.6.1.8
   CTP + H2O -> CMP + PPi + 2 H+  (cytosol)
   Genes: hit:NTHI0591

50. CTP aminohydrolase, EC 3.5.4.13
   H2O + CTP + H+ <-> NH3 + UTP  (cytosol)
   Genes: hay:C3V42_07190

51. Uridine triphosphate pyrophosphohydrolase, EC 3.6.1.19, 3.6.1.8
   UTP + H2O -> PPi + 2 H+ + UMP  (cytosol)
   Genes: hit:NTHI0591

52. CTP synthase, EC 6.3.4.2
   H2O + ATP + L-Glutamine + UTP -> ADP + Phosphate + L-Glutamate + CTP + 2 H+  (cytosol)
   Genes: hhz:NCTC10839_00178 or hhm:BN341_18130

53. Utp:Ammonia Ligase (Adp-Forming), EC 6.3.4.2
   ATP + NH3 + UTP -> ADP + Phosphate + CTP + 2 H+  (cytosol)
   Genes: hhz:NCTC10839_00178 or hhm:BN341_18130

54. UTP:cytidine 5'-phosphotransferase, EC 2.7.1.48
   UTP + Cytidine <-> UDP + CMP + H+  (cytosol)
   Genes: hhz:NCTC10839_00978 or abat:CFX1CAM_0174

55. ATP:UDP phosphotransferase, EC 2.7.4.6
   ATP + UDP <-> ADP + UTP  (cytosol)
   Genes: hil:HICON_05260

56. 5'-Nucleotidase (Dcmp), EC 3.1.3.-, 3.1.3.5
   dCMP + H2O -> Deoxycytidine + Phosphate  (cytosol)
   Genes: hay:C3V42_04485 or vig:BKP57_13970 or hay:C3V42_06475 or bana:BARAN1_0251 or hiw:NTHI477_00146

57. Cytidine-5'-Monophosphate Phosphohydrolase, EC 3.1.3.5, 3.1.3.91
   H2O + CMP -> Cytidine + Phosphate  (cytosol)
   Genes: hay:C3V42_04485 or vig:BKP57_13970 or hay:C3V42_06475 or bana:BARAN1_0251 or hiw:NTHI477_00146

58. ATP:cytidine 5'-phosphotransferase, EC 2.7.1.-, 2.7.1.213, 2.7.1.48
   ATP + Cytidine <-> ADP + CMP + H+  (cytosol)
   Genes: hhz:NCTC10839_00978 or abat:CFX1CAM_0174

59. GTP:cytidine 5'-phosphotransferase, EC 2.7.1.-, 2.7.1.48
   GTP + Cytidine <-> GDP + CMP + H+  (cytosol)
   Genes: hhz:NCTC10839_00978 or abat:CFX1CAM_0174

60. 2',3'-Cyclic UMP 3'-nucleotidohydrolase, EC 3.1.4.16
   2',3'-Cyclic UMP + H2O <-> 3'-UMP + H+  (cytosol)
   Genes: hay:C3V42_04270 or vig:BKP57_13970

61. 3'-nucleotidase (3'-UMP), EC 3.1.3.6
   H2O + 3'-UMP -> Phosphate + Uridine  (cytosol)
   Genes: hay:C3V42_04270 or vig:BKP57_13970

62. 2',3'-Cyclic CMP 3'-nucleotidohydrolase, EC 3.1.4.16
   2',3'-Cyclic CMP + H2O <-> 3'-CMP + H+  (cytosol)
   Genes: hay:C3V42_04270 or vig:BKP57_13970

63. 3'-nucleotidase (3'-cMP), EC 3.1.3.6
   H2O + 3'-CMP -> Phosphate + Cytidine  (cytosol)
   Genes: hay:C3V42_04270 or vig:BKP57_13970

64. CARBPSYN-RXN, EC 6.3.5.5
   H2O + 2 ATP + L-Glutamine + H2CO3 -> 2 ADP + Phosphate + L-Glutamate + 2 H+ + Carbamoylphosphate  (cytosol)
   Genes: haxi:HAALTHF_04080n

65. R09982
   (2Z)-3-aminoprop-2-enoate -> (2Z)-3-aminoprop-2-eneperoxoic acid  (cytosol)
   Genes: asol:BEN76_13395

66. UTP:RNA uridylyltransferase, EC 2.7.7.48, 2.7.7.52, 2.7.7.6
   PPi -> UTP  (cytosol)
   Genes: coo:CCU_27490 or hhz:NCTC10839_00631 or hay:C3V42_07530 or hay:C3V42_04895 or hay:C3V42_05160

67. Ctp:Rna Cytidylyltransferase (Dna-Directed), EC 2.7.7.48, 2.7.7.6
   PPi -> CTP  (cytosol)
   Genes: coo:CCU_27490 or hhz:NCTC10839_00631 or hay:C3V42_07530 or hay:C3V42_04895 or hay:C3V42_05160

68. 5-Methylcytosine aminohydrolase, EC 3.5.4.1
   5-Methylcytosine + H2O + H+ <-> Thymine + NH3  (cytosol)
   Genes: bbay:A4V04_06110

69. 5,6-Dihydrothymine:NAD+ oxidoreductase, EC 1.3.1.1
   Dihydrothymine + NAD <-> NADH + H+ + Thymine  (cytosol)
   Genes: abri:DFR85_02865

70. Cytosine aminohydrolase, EC 3.5.4.1
   Cytosine + H2O + H+ -> Uracil + NH3  (cytosol)
   Genes: bbay:A4V04_06110

71. Beta-ureidopropionase, EC 3.5.1.6
   3-Ureidopropanoate + H2O + 2 H+ -> beta-Alanine + CO2 + NH3  (cytosol)
   Genes: hin:HI0588

72. 3-Ureidoisobutyrate amidohydrolase, EC 3.5.1.6
   3-Ureidoisobutyrate + H2O + 2 H+ -> L-3-Amino-isobutyrate + CO2 + NH3  (cytosol)
   Genes: hin:HI0588

73. ODCase, EC 4.1.1.23
   H+ + Orotidylic acid -> CO2 + UMP  (cytosol)
   Genes: hhz:NCTC10839_01711

74. 3-Hydroxypropionate:Nadp+ Oxidoreductase, EC 1.1.1.-, 1.1.1.298
   Hydracrylic acid + NADP <-> 3-Oxopropanoate + NADPH + H+  (cytosol)
   Genes: hhz:NCTC10839_01433

75. Atp:2'-Deoxy-5-Hydroxymethylcytidine-5'-Diphosphate Phosphotransferase, EC 2.7.4.6
   2'-Deoxy-5-hydroxymethylcytidine-5'-diphosphate + ATP <-> 2'-Deoxy-5-hydroxymethylcytidine-5'-triphosphate + ADP  (cytosol)
   Genes: hil:HICON_05260

Subsystem: Pyrimidine metabolism